Path2Models BMID000000140438: Glyoxylate and dicarboxylate metabolism
Organism: Paenibacillus polymyxa (strain SC2)
21 reactions and 36 genes.
The model assigns no subsystems; reactions are grouped by the KEGG pathway of their KEGG reaction, so a group may be only a fragment of its pathway. Arrows are two-way because the pipeline did not curate directions.

1. isocitrate hydro-lyase (cis-aconitate-forming), EC 4.2.1.3
   H2O + cis-aconitate(3-) <-> isocitrate(3-)  (intracellular)
   Genes: PPSC2_c0805

2. citrate hydro-lyase (cis-aconitate-forming), EC 4.2.1.3, 4.2.1.4
   H2O + cis-aconitate(3-) <-> citrate  (intracellular)
   Genes: PPSC2_c0805 or MetaCyc_GBY1_877_MONOMER

3. acetyl-CoA:oxaloacetate C-acetyltransferase (thioester-hydrolysing), EC 2.3.3.1, 2.3.3.3, 4.1.3.7
   H2O + acetyl-CoA(4-) + oxaloacetate <-> H(+) + CoA + citrate  (intracellular)
   Genes: PPSC2_c1755 or MetaCyc_GBY1_1838_MONOMER

4. Acetyl-CoA:acetyl-CoA C-acetyltransferase, EC 2.3.1.16, 2.3.1.9
   CoA + acetoacetyl-CoA(4-) <-> 2 acetyl-CoA(4-)  (intracellular)
   Genes: PPSC2_c1256

5. (3S)-3-carboxy-3-hydroxypropanoyl-CoA glyoxylate-lyase (acetyl-CoA-forming), EC 4.1.3.24
   acetyl-CoA(4-) + glyoxylate <-> (S)-malyl-CoA  (intracellular)

6. (S)-Malate:CoA ligase (ADP-forming), EC 6.2.1.9
   CoA + ATP + (S)-malate <-> (S)-malyl-CoA + ADP + phosphate  (intracellular)
   Genes: MetaCyc_GBY1_2165_MONOMER

7. L-Glutamate:ammonia ligase (ADP-forming), EC 6.3.1.2
   H(+) + L-glutamine zwitterion + ADP + phosphate <-> NH4(+) + ATP + L-glutamate  (intracellular)
   Genes: PPSC2_c1530 or PPSC2_c2977 or PPSC2_c2793 or MetaCyc_GBY1_1613_MONOMER or MetaCyc_GBY1_3070_MONOMER

8. L-glutamate:ferredoxin oxidoreductase (transaminating), EC 1.4.7.1
   2 H(+) + 2 reduced ferredoxin + 2-oxoglutarate + L-glutamine zwitterion <-> 2 oxidized ferredoxin + 2 L-glutamate  (intracellular)
   Genes: PPSC2_c1196 or MetaCyc_GBY1_1271_MONOMER or MetaCyc_GBY1_3136_MONOMER

9. glycine synthase, EC 1.4.4.2, 1.8.1.4, 2.1.2.10
   glycine + (6S)-5,6,7,8-tetrahydrofolate + NAD(+) <-> NADH(2-) + CO(2) + NH4(+) + (6R)-5,10-methylenetetrahydrofolate  (intracellular)
   Genes: PPSC2_c4046 or PPSC2_c4048 or MetaCyc_GBY1_4145_MONOMER

10. Oxalate carboxy-lyase, EC 4.1.1.2
   H(+) + oxalate(2-) <-> CO(2) + formate  (intracellular)
   Genes: PPSC2_c2459 or MetaCyc_GBY1_2536_MONOMER

11. Formate:NAD+ oxidoreductase, EC 1.2.1.2
   formate + NAD(+) <-> NADH(2-) + CO(2)  (intracellular)
   Genes: PPSC2_c3042 or PPSC2_c3717 or MetaCyc_GBY1_3135_MONOMER

12. Formate:ferricytochrome-b1 oxidoreductase, EC 1.2.2.1
   H(+) + CO(2) + ferrocytochrome b1 <-> formate + ferricytochrome b1  (intracellular)
   Genes: MetaCyc_GBY1_3135_MONOMER

13. 10-Formyltetrahydrofolate amidohydrolase, EC 3.5.1.10
   H2O + 10-formyltetrahydrofolate(2-) <-> H(+) + formate + (6S)-5,6,7,8-tetrahydrofolate  (intracellular)
   Genes: PPSC2_c1361 or MetaCyc_GBY1_1442_MONOMER

14. 5,10-Methylenetetrahydrofolate:glycine hydroxymethyltransferase, EC 2.1.2.1
   (6R)-5,10-methylenetetrahydrofolate + H2O + glycine <-> L-serine + (6S)-5,6,7,8-tetrahydrofolate  (intracellular)
   Genes: PPSC2_c4970 or PPSC2_c4048 or MetaCyc_GBY1_2384_MONOMER or MetaCyc_GBY1_5120_MONOMER

15. L-Serine:glyoxylate aminotransferase, EC 2.6.1.45
   L-serine + glyoxylate <-> glycine + 3-hydroxypyruvate  (intracellular)
   Genes: PPSC2_c4970

16. D-Glycerate:NADP+ 2-oxidoreductase, EC 1.1.1.79, 1.1.1.81, 1.1.1.92
   H(+) + 3-hydroxypyruvate + NADPH <-> D-glycerate + NADP(+)  (intracellular)

17. ATP:(R)-glycerate 3-phosphotransferase, EC 2.7.1.31
   H(+) + 3-phospho-D-glycerate + ADP <-> D-glycerate + ATP  (intracellular)
   Genes: PPSC2_c5355 or MetaCyc_GBY1_5505_MONOMER

18. (S)-malate:NAD+ oxidoreductase, EC 1.1.1.299, 1.1.1.37, 1.1.1.38
   H(+) + NADH(2-) + oxaloacetate <-> NAD(+) + (S)-malate  (intracellular)
   Genes: PPSC2_c1757 or MetaCyc_GBY1_1840_MONOMER

19. 4-hydroxy-2-oxoglutarate glyoxylate-lyase (pyruvate-forming), EC 4.1.1.3, 4.1.2.14, 4.1.3.16
   pyruvate + glyoxylate <-> 4-hydroxy-2-oxoglutarate(2-)  (intracellular)
   Genes: PPSC2_c5141

20. 2-Phosphoglycolate phosphohydrolase, EC 3.1.3.18
   H2O + 2-phosphonatoglycolate(3-) <-> glycolate + phosphate  (intracellular)
   Genes: PPSC2_c4065

21. hydrogen-peroxide:hydrogen-peroxide oxidoreductase, EC 1.11.1.21, 1.11.1.6
   2 H2O + dioxygen <-> 2 hydrogen peroxide  (intracellular)
   Genes: PPSC2_c2784 or MetaCyc_GBY1_1801_MONOMER or MetaCyc_GBY1_2877_MONOMER

Genes: PPSC2_c0805, MetaCyc_GBY1_877_MONOMER, PPSC2_c1755, MetaCyc_GBY1_1838_MONOMER, PPSC2_c1757, MetaCyc_GBY1_1840_MONOMER, PPSC2_c1256, PPSC2_c1530, PPSC2_c2977, PPSC2_c2793, MetaCyc_GBY1_1613_MONOMER, MetaCyc_GBY1_3070_MONOMER, PPSC2_c5355, MetaCyc_GBY1_5505_MONOMER, PPSC2_c4970, PPSC2_c4048, MetaCyc_GBY1_2384_MONOMER, MetaCyc_GBY1_5120_MONOMER, PPSC2_c5141, PPSC2_c1361, MetaCyc_GBY1_1442_MONOMER, PPSC2_c2459, MetaCyc_GBY1_2536_MONOMER, PPSC2_c3042, PPSC2_c3717, MetaCyc_GBY1_3135_MONOMER, PPSC2_c4065, PPSC2_c4046, MetaCyc_GBY1_4145_MONOMER, PPSC2_c2784, MetaCyc_GBY1_1801_MONOMER, MetaCyc_GBY1_2877_MONOMER, PPSC2_c1196, MetaCyc_GBY1_1271_MONOMER, MetaCyc_GBY1_3136_MONOMER, MetaCyc_GBY1_2165_MONOMER